One subsystem of AGORA2 Streptococcus agalactiae LMG 15095, a genome-scale metabolic model of Streptococcus agalactiae LMG 15095, version 2.01: 6 reactions and 6 genes.

1. 5-Hydroxy-L-Tryptophan Decarboxy-Lyase, EC 4.1.1.28
   5-hydroxy-L-tryptophan + proton => Carbon dioxide + Serotonin  (cytosol)
   Genes: SAG0091_RS117900 or WP_000019275.1

2. 5-Hydroxykynurenamine Decarboxy-Lyase, EC 4.1.1.28
   5-hydroxykynurenine + proton => 5-Hydroxykynurenamine + Carbon dioxide  (cytosol)
   Genes: WP_000019275.1 or SAG0091_RS117900

3. Acetyl Coenzyme A C-Acetyltransferase, EC 2.3.1.9
   2 Acetyl-CoA <=> Acetoacetyl-CoA + Coenzyme A  (cytosol)
   Genes: SAG0091_RS112265 or (WP_000796102.1 or SAG0091_RS112265)

4. 5-(2-Formylethyl)-4,6-dihydroxypicolinate: NADP+ Oxidoreductase
   5-(beta-Formylethyl)-4,6-dihydroxypicolinate + Water + Nicotinamide adenine dinucleotide phosphate <=> 5-(beta-Carboxyethyl)-4,6-dihydroxypicolinate + 2 proton + Nicotinamide adenine dinucleotide phosphate - reduced  (cytosol)
   Genes: WP_000542446.1 or SAG0091_RS117150

5. 5-(2-Formylethyl)-4,6-dihydroxypicolinate: NAD+ Oxidoreductase
   5-(beta-Formylethyl)-4,6-dihydroxypicolinate + Water + Nicotinamide adenine dinucleotide <=> 5-(beta-Carboxyethyl)-4,6-dihydroxypicolinate + 2 proton + Nicotinamide adenine dinucleotide - reduced  (cytosol)
   Genes: SAG0091_RS117150 or WP_000542446.1

6. L-Tryptophan Decarboxy-Lyase, EC 4.1.1.28
   proton + L-tryptophan => Carbon dioxide + Tryptamine  (cytosol)
   Genes: WP_000019275.1 or SAG0091_RS117900

Subsystem: Tryptophan metabolism